Bekaert2010_cattle_inferred_metabolic_network (BioModels MODEL1008120004): Reactions with no subsystem (part 3 of 9)
Organism: Bos taurus
666 reactions.

reaction | equation | compartment | EC | gene rule | PMID
ISO_565 | Hydroxypyruvate_C3H3O4 + Glyoxylate_C2H1O3 + 2 H+_H + 2 Nicotinamide adenine dinucleotide phosphate - reduced_C21H26N7O17P3 → Glycolate_C2H3O3 + (R)-Glycerate_C3H5O4 + 2 Nicotinamide adenine dinucleotide phosphate_C21H25N7O17P3 | cytosol | 1.1.1.79, 1.1.1.26 | - | -
ISO_648 | dihomo-gamma-linolenyl coenzyme A_C41H64N7O17P3S + eicosatetranoyl coenzyme A_C41H62N7O17P3S + 2 O2_O2 + 2 H+_H + 2 Nicotinamide adenine dinucleotide - reduced_C21H27N7O14P2 → C20:4-CoA_C41H62N7O17P3S + 2 Nicotinamide adenine dinucleotide_C21H26N7O14P2 + timnodonyl coenzyme A_C41H60N7O17P3S + 4 H2O_H2O | cytosol | 1.14.19.1 | - | -
ISO_772 | de-Fuc form of PA6 (w/o peptide linkage)_C84H136N6O62 + n2m2nmasn (w/o peptide linkage)_C58H97N5O41 + 2 H2O_H2O → 2 N-Acetyl-D-glucosamine_C8H15NO6 + reducing GlcNAc removed form of n2m2nmasn (w/o peptide)_C50H84N4O36 + de-Fuc, reducing GlcNAc removed form of PA6 (w/o peptide linkage)_C76H123N5O57 | cytosol | 3.2.1.96 | - | -
sialidase | de-Fuc, reducing GlcNAc removed form of PA6 (w/o peptide linkage)_C76H123N5O57 + 2 H2O_H2O → de-Fuc, reducing GlcNAc removed, de-Sia form of PA6 (w/o peptide linkage)_C54H91N3O41 + 2 N-Acetylneuraminate_C11H18NO9 | cytosol | 3.2.1.18 | - | -
ISO_486 | L-Lactaldehyde_C3H6O2 + N4-Acetylaminobutanal_C6H11NO2 + Imidazole-4-acetaldehyde_C5H6N2O + 5-Hydroxyindoleacetaldehyde + Nicotinamide adenine dinucleotide phosphate_C21H25N7O17P3 + Indole-3-acetaldehyde_C10H9NO + Perillyl aldehyde_C10H14O + 11 Nicotinamide adenine dinucleotide_C21H26N7O14P2 + Glycolaldehyde_C2H4O2 + 13 H2O_H2O + 2 Acetaldehyde_C2H4O + D-glucurono-6,3-lactone_C6H8O6 + D-Lactaldehyde_C3H6O2 + beta-Aminopropion aldehyde_C3H8NO → Imidazole-4-acetate_C5H5N2O2 + D-Glucarate_C6H8O8 + Glycolate_C2H3O3 + 5-Hydroxyindoleacetate + Indole-3-acetate_C10H8NO2 + L-Lactate_C3H5O3 + 2 Acetate_C2H3O2 + Perillic acid_C10H13O2 + beta-Alanine_C3H7NO2 + D-Lactate_C3H5O3 + 25 H+_H + 4-Acetamidobutanoate + Nicotinamide adenine dinucleotide phosphate - reduced_C21H26N7O17P3 + 11 Nicotinamide adenine dinucleotide - reduced_C21H27N7O14P2 | cytosol | 1.2.1.4, 1.2.1.3, 1.2.1.21 | - | -
testicular 17-beta-hydroxysteroid dehydrogenase | Estrone_C18H22O2 + H+_H + Nicotinamide adenine dinucleotide phosphate - reduced_C21H26N7O17P3 ⇌ Estradiol_C18H24O2 + Nicotinamide adenine dinucleotide phosphate_C21H25N7O17P3 | cytosol | 1.1.1.62 | - | -
ISO_159 | 3 Methylglyoxal_C3H4O2 + Nicotinamide adenine dinucleotide phosphate_C21H25N7O17P3 + L-Arabinose_C5H10O5 + H2O_H2O + D-Glucose_C6H12O6 + D-Lactaldehyde_C3H6O2 + Acetol_C3H6O2 + 6 H+_H + 6 Nicotinamide adenine dinucleotide phosphate - reduced_C21H26N7O17P3 → (S)-Propane-1,2-diol_C3H8O2 + L-Arabinitol_C5H12O5 + (R)-Propane-1,2-diol_C3H8O2 + Pyruvate_C3H3O3 + 6 Nicotinamide adenine dinucleotide phosphate_C21H25N7O17P3 + D-Lactaldehyde_C3H6O2 + D-Sorbitol_C6H14O6 + Acetol_C3H6O2 + 2 H+_H + Nicotinamide adenine dinucleotide phosphate - reduced_C21H26N7O17P3 | cytosol | 1.1.1.21, 1.1.1.2 | - | -
ISO_921 | (S)-Propane-1,2-diol_C3H8O2 + L-Lactaldehyde_C3H6O2 + (R)-Propane-1,2-diol_C3H8O2 + 5 Nicotinamide adenine dinucleotide_C21H26N7O14P2 + Ethanol_C2H6O + D-Lactaldehyde_C3H6O2 → 2 Methylglyoxal_C3H4O2 + L-Lactaldehyde_C3H6O2 + Acetaldehyde_C2H4O + D-Lactaldehyde_C3H6O2 + 5 H+_H + 5 Nicotinamide adenine dinucleotide - reduced_C21H27N7O14P2 | cytosol | 1.1.1.1, 1.2.1.1, 1.2.1.49, 1.1.1.78 | - | -
ISO_751 | L-Lactaldehyde_C3H6O2 + N4-Acetylaminobutanal_C6H11NO2 + Imidazole-4-acetaldehyde_C5H6N2O + Perillyl aldehyde_C10H14O + 10 Nicotinamide adenine dinucleotide_C21H26N7O14P2 + Glycolaldehyde_C2H4O2 + Acetaldehyde_C2H4O + beta-Aminopropion aldehyde_C3H8NO + 5-Hydroxyindoleacetaldehyde + Indole-3-acetaldehyde_C10H9NO + 10 H2O_H2O + D-Lactaldehyde_C3H6O2 → Imidazole-4-acetate_C5H5N2O2 + Glycolate_C2H3O3 + Indole-3-acetate_C10H8NO2 + Acetate_C2H3O2 + 4-Acetamidobutanoate + 5-Hydroxyindoleacetate + L-Lactate_C3H5O3 + Perillic acid_C10H13O2 + beta-Alanine_C3H7NO2 + D-Lactate_C3H5O3 + 20 H+_H + 10 Nicotinamide adenine dinucleotide - reduced_C21H27N7O14P2 | cytosol | 1.2.1.3, 1.2.1.21 | - | -
ISO_335 | 7alpha,12alpha-Dihydroxycholest-4-en-3-one + 7alpha-Hydroxycholest-4-en-3-one + 2 H+_H + 2 Nicotinamide adenine dinucleotide phosphate - reduced_C21H26N7O17P3 → 7alpha-Hydroxy-5beta-cholestan-3-one + 2 Nicotinamide adenine dinucleotide phosphate_C21H25N7O17P3 + 7alpha,12alpha-Dihydroxy-5beta-cholestan-3-one | cytosol | - | - | -
ISO_928 | 7alpha-Hydroxy-5beta-cholestan-3-one + 7alpha,12alpha-Dihydroxy-5beta-cholestan-3-one + 2 H+_H + 2 Nicotinamide adenine dinucleotide - reduced_C21H27N7O14P2 → 2 Nicotinamide adenine dinucleotide_C21H26N7O14P2 + 3alpha,7alpha-Dihydroxy-5beta-cholestane + 3alpha,7alpha,12alpha-Trihydroxy-5beta-cholestane | cytosol | 1.1.1.50 | - | -
ISO_41 | 2 Nicotinamide adenine dinucleotide_C21H26N7O14P2 + L-Malate_C4H4O5 + L-sulfolactate_C3H4O6S ⇌ 3-Sulfopyruvate + Oxaloacetate_C4H2O5 + 2 H+_H + 2 Nicotinamide adenine dinucleotide - reduced_C21H27N7O14P2 | cytosol | 1.1.1.272, 1.1.1.37 | - | -
ISO_593 | L-Cysteate_C3H6NO5S + 3-Sulfino-L-alanine + 2 H+_H → Taurine_C2H7NO3S + Hypotaurine_C2H6NO2S + 2 CO2_CO2 | cytosol | 4.1.1.15 | - | -
Melatonin:NADP oxidoreductase | Melatonin_C13H16N2O2 + O2_O2 + H+_H + Nicotinamide adenine dinucleotide phosphate - reduced_C21H26N7O17P3 → 6-Hydroxymelatonin + Nicotinamide adenine dinucleotide phosphate_C21H25N7O17P3 + H2O_H2O | cytosol | 1.14.14.1 | - | -
ISO_391 | 3-Hydroxy-L-kynurenine + L-Formylkynurenine_C11H12N2O4 + L-Kynurenine_C10H12N2O3 + 3 H2O_H2O → N-Formylanthranilate_C8H6NO3 + Anthranilate_C7H6NO2 + 3-Hydroxyanthranilate + 3 L-Alanine_C3H7NO2 + 2 H+_H | cytosol | 3.7.1.3 | - | -
_3-hydroxyanthranilate 3,4-dioxygenase | 3-Hydroxyanthranilate + O2_O2 → 2-Amino-3-carboxymuconate semialdehyde_C7H6NO5 + H+_H | cytosol | 1.13.11.6 | - | -
picolinic acid decarboxylase | 2-Amino-3-carboxymuconate semialdehyde_C7H6NO5 + H+_H → CO2_CO2 + 2-Aminomuconate 6-semialdehyde_C6H7NO3 | cytosol | 4.1.1.45 | - | -
FMN adenylyltransferase | ATP_C10H12N5O13P3 + FMN_C17H19N4O9P + H+_H → Flavin adenine dinucleotide oxidized_C27H31N9O15P2 + Diphosphate_HO7P2 | cytosol | 2.7.7.2 | - | -
ISO_243 | Choline phosphate_C5H13NO4P + N-Trimethyl-2-aminoethylphosphonate_C5H13NO3P + 2 H+_H + 2 CTP_C9H12N3O14P3 → CDPcholine_C14H25N4O11P2 + CMP-N-trimethyl-2-aminoethylphosphonate_C14H25N4O10P2 + 2 Diphosphate_HO7P2 | cytosol | 2.7.7.15 | - | -
ISO_726 | 2 Methylglyoxal_C3H4O2 + Nicotinamide adenine dinucleotide phosphate_C21H25N7O17P3 + L-Arabinose_C5H10O5 + Ethanol_C2H6O + D-Glucose_C6H12O6 + D-Lactaldehyde_C3H6O2 + Acetol_C3H6O2 + 6 H+_H + 6 Nicotinamide adenine dinucleotide phosphate - reduced_C21H26N7O17P3 → (S)-Propane-1,2-diol_C3H8O2 + L-Arabinitol_C5H12O5 + (R)-Propane-1,2-diol_C3H8O2 + Acetaldehyde_C2H4O + 6 Nicotinamide adenine dinucleotide phosphate_C21H25N7O17P3 + D-Lactaldehyde_C3H6O2 + D-Sorbitol_C6H14O6 + Acetol_C3H6O2 + H+_H + Nicotinamide adenine dinucleotide phosphate - reduced_C21H26N7O17P3 | cytosol | 1.1.1.21, 1.1.1.2 | - | -
ISO_858 | (S)-Propane-1,2-diol_C3H8O2 + L-Lactaldehyde_C3H6O2 + (R)-Propane-1,2-diol_C3H8O2 + 5 Nicotinamide adenine dinucleotide_C21H26N7O14P2 + Ethanol_C2H6O + D-Lactaldehyde_C3H6O2 → 2 Methylglyoxal_C3H4O2 + L-Lactaldehyde_C3H6O2 + Acetaldehyde_C2H4O + D-Lactaldehyde_C3H6O2 + 5 H+_H + 5 Nicotinamide adenine dinucleotide - reduced_C21H27N7O14P2 | cytosol | 1.1.1.1, 1.2.1.49, 1.1.1.78 | - | -
ISO_522 | 3-Methylimidazole acetaldehyde_C6H8N2O + L-Lactaldehyde_C3H6O2 + 9 Nicotinamide adenine dinucleotide_C21H26N7O14P2 + Glycolaldehyde_C2H4O2 + 3,4-Dihydroxyphenylacetaldehyde + 2 Acetaldehyde_C2H4O + 3-Methoxy-4-hydroxyphenylglycolaldehyde + 2 Nicotinamide adenine dinucleotide phosphate_C21H25N7O17P3 + 2 Phenylacetaldehyde_C8H8O + 12 H2O_H2O + D-glucurono-6,3-lactone_C6H8O6 + D-Lactaldehyde_C3H6O2 → Glycolate_C2H3O3 + 2 Acetate_C2H3O2 + D-Glucarate_C6H8O8 + 3,4-Dihydroxyphenylacetate + 3-Methylimidazoleacetic acid_C6H7N2O2 + 2 Phenylacetic acid_C8H7O2 + L-Lactate_C3H5O3 + D-Lactate_C3H5O3 + 23 H+_H + 3-Methoxy-4-hydroxymandelate + 9 Nicotinamide adenine dinucleotide - reduced_C21H27N7O14P2 + 2 Nicotinamide adenine dinucleotide phosphate - reduced_C21H26N7O17P3 | cytosol | 1.2.1.4, 1.2.1.39, 1.2.1.5, 1.2.1.3, 1.2.1.21 | - | -
GMP reductase | GMP_C10H12N5O8P + 2 H+_H + Nicotinamide adenine dinucleotide phosphate - reduced_C21H26N7O17P3 → Ammonium_H4N + Nicotinamide adenine dinucleotide phosphate_C21H25N7O17P3 + IMP_C10H11N4O8P | cytosol | 1.7.1.7 | - | -
adenylosuccinate synthase | GTP_C10H12N5O14P3 + IMP_C10H11N4O8P + L-Aspartate_C4H6NO4 → Phosphate_HO4P + GDP_C10H12N5O11P2 + 2 H+_H + N6-(1,2-Dicarboxyethyl)-AMP_C14H14N5O11P | cytosol | 6.3.4.4 | - | -
ISO_702 | Prostaglandin E2_C20H31O5 + (13E)-11alpha-Hydroxy-9,15-dioxoprost-13-enoate_C20H31O5 + 2 H+_H + 2 Nicotinamide adenine dinucleotide phosphate - reduced_C21H26N7O17P3 → Prostaglandin E1_C20H33O5 + Prostaglandin F2alpha_C20H33O5 + 2 Nicotinamide adenine dinucleotide phosphate_C21H25N7O17P3 | cytosol | - | - | -
ISO_117 | 9-cis-retinol + Retinol_C20H30O + cis-11-retinol_C20H30O + 3 Nicotinamide adenine dinucleotide phosphate_C21H25N7O17P3 ⇌ cis-9-retinal_C20H28O + Retinal_C20H28O + 3 H+_H + cis-11-retinal_C20H28O + 3 Nicotinamide adenine dinucleotide phosphate - reduced_C21H26N7O17P3 | cytosol | 1.1.1.105 | - | -
retinol dehydrogenase (all-trans) | Nicotinamide adenine dinucleotide_C21H26N7O14P2 + Retinol_C20H30O ⇌ Retinal_C20H28O + H+_H + Nicotinamide adenine dinucleotide - reduced_C21H27N7O14P2 | cytosol | 1.1.1.105 | - | -
Heme oxygenase 1 | Protoheme_C34H30FeN4O4 + 3 O2_O2 + 5 H+_H + 3 Nicotinamide adenine dinucleotide phosphate - reduced_C21H26N7O17P3 → Carbon monoxide_CO + Fe2+_Fe + 3 Nicotinamide adenine dinucleotide phosphate_C21H25N7O17P3 + 3 H2O_H2O + Biliverdin_C33H32N4O6 | cytosol | 1.14.99.3 | - | -
Ap4A hydrolase, asymmetrically | H2O_H2O + P1,P4-Bis(5'-adenosyl) tetraphosphate_C20H24N10O19P4 → ATP_C10H12N5O13P3 + AMP_C10H12N5O7P + 2 H+_H | cytosol | 3.6.1.17 | - | -
ISO_572 | D-Xylulose_C5H10O5 + D-Fructose_C6H12O6 + 3 ATP_C10H12N5O13P3 + D-Tagatose_C6H12O6 → D-Xylulose 1-phosphate_C5H9O8P + D-Tagatose 1-phosphate_C6H11O9P + 3 ADP_C10H12N5O10P2 + D-Fructose 1-phosphate_C6H11O9P + 3 H+_H | cytosol | 2.7.1.3 | - | -
ISO_70 | 3 Methylglyoxal_C3H4O2 + L-Arabinose_C5H10O5 + D-Glucose_C6H12O6 + 2 D-Lactaldehyde_C3H6O2 + Acetol_C3H6O2 + 8 H+_H + 2 Nicotinamide adenine dinucleotide - reduced_C21H27N7O14P2 + 6 Nicotinamide adenine dinucleotide phosphate - reduced_C21H26N7O17P3 → (S)-Propane-1,2-diol_C3H8O2 + L-Arabinitol_C5H12O5 + 2 (R)-Propane-1,2-diol_C3H8O2 + 2 Nicotinamide adenine dinucleotide_C21H26N7O14P2 + 6 Nicotinamide adenine dinucleotide phosphate_C21H25N7O17P3 + 2 D-Lactaldehyde_C3H6O2 + D-Sorbitol_C6H14O6 + Acetol_C3H6O2 | cytosol | 1.1.1.21 | - | -
ISO_297 | (S)-Propane-1,2-diol_C3H8O2 + L-Lactaldehyde_C3H6O2 + (R)-Propane-1,2-diol_C3H8O2 + 5 Nicotinamide adenine dinucleotide_C21H26N7O14P2 + Ethanol_C2H6O + D-Lactaldehyde_C3H6O2 → 2 Methylglyoxal_C3H4O2 + L-Lactaldehyde_C3H6O2 + Acetaldehyde_C2H4O + D-Lactaldehyde_C3H6O2 + 5 H+_H + 5 Nicotinamide adenine dinucleotide - reduced_C21H27N7O14P2 | cytosol | 1.1.1.1, 1.2.1.49, 1.1.1.78 | - | -
ISO_753 | L-Lactaldehyde_C3H6O2 + N4-Acetylaminobutanal_C6H11NO2 + Imidazole-4-acetaldehyde_C5H6N2O + Perillyl aldehyde_C10H14O + 11 Nicotinamide adenine dinucleotide_C21H26N7O14P2 + Glycolaldehyde_C2H4O2 + Acetaldehyde_C2H4O + beta-Aminopropion aldehyde_C3H8NO + 5-Hydroxyindoleacetaldehyde + Indole-3-acetaldehyde_C10H9NO + 12 H2O_H2O + D-glucurono-6,3-lactone_C6H8O6 + D-Lactaldehyde_C3H6O2 → Imidazole-4-acetate_C5H5N2O2 + Glycolate_C2H3O3 + Indole-3-acetate_C10H8NO2 + Acetate_C2H3O2 + 4-Acetamidobutanoate + D-Glucarate_C6H8O8 + 5-Hydroxyindoleacetate + L-Lactate_C3H5O3 + Perillic acid_C10H13O2 + beta-Alanine_C3H7NO2 + D-Lactate_C3H5O3 + 23 H+_H + 11 Nicotinamide adenine dinucleotide - reduced_C21H27N7O14P2 | cytosol | 1.2.1.3, 1.2.1.21 | - | -
xylulose reductase | L-Xylulose_C5H10O5 + H+_H + Nicotinamide adenine dinucleotide phosphate - reduced_C21H26N7O17P3 ⇌ Nicotinamide adenine dinucleotide phosphate_C21H25N7O17P3 + Xylitol_C5H12O5 | cytosol | 1.1.1.10 | - | -
kynurenine 3-monooxygenase | L-Kynurenine_C10H12N2O3 + O2_O2 + H+_H + Nicotinamide adenine dinucleotide phosphate - reduced_C21H26N7O17P3 → 3-Hydroxy-L-kynurenine + Nicotinamide adenine dinucleotide phosphate_C21H25N7O17P3 + H2O_H2O | cytosol | 1.14.13.9 | - | -
ISO_579 | Pyridoxal_C8H9NO3 + 5-Hydroxyindoleacetaldehyde + 2 H2O_H2O + 2 O2_O2 → 5-Hydroxyindoleacetate + 4-Pyridoxate + 2 Hydrogen peroxide_H2O2 + H+_H | cytosol | 1.2.3.1 | - | -
guanine deaminase | Guanine_C5H5N5O + H2O_H2O + H+_H → Xanthine_C5H4N4O2 + Ammonium_H4N | cytosol | 3.5.4.3 | - | -
CTP synthase (NH3) | ATP_C10H12N5O13P3 + UTP_C9H11N2O15P3 + Ammonium_H4N → ADP_C10H12N5O10P2 + Phosphate_HO4P + 2 H+_H + CTP_C9H12N3O14P3 | cytosol | 6.3.4.2 | - | -
uroporphyrinogen decarboxylase (uroporphyrinogen III) | Uroporphyrinogen III_C40H36N4O16 + 4 H+_H → 4 CO2_CO2 + Coproporphyrinogen III_C36H40N4O8 | cytosol | 4.1.1.37 | - | -
coproporphyrinogen oxidase (O2 required) | Coproporphyrinogen III_C36H40N4O8 + O2_O2 + 2 H+_H → Protoporphyrinogen IX_C34H38N4O4 + 2 CO2_CO2 + 2 H2O_H2O | cytosol | 1.3.3.3 | - | -
CTP synthase (glutamine) | L-Glutamine_C5H10N2O3 + ATP_C10H12N5O13P3 + H2O_H2O + UTP_C9H11N2O15P3 → Phosphate_HO4P + L-Glutamate_C5H8NO4 + ADP_C10H12N5O10P2 + 2 H+_H + CTP_C9H12N3O14P3 | cytosol | 6.3.4.2 | - | -
ISO_925 | Oxidized thioredoxin_X + 3 H+_H + Nicotinamide adenine dinucleotide - reduced_C21H27N7O14P2 + 2 Ubiquinone-10_C59H90O4 + 2 Nicotinamide adenine dinucleotide phosphate - reduced_C21H26N7O17P3 → 2 Ubiquinol-10_C59H92O4 + Reduced thioredoxin_XH2 + Nicotinamide adenine dinucleotide_C21H26N7O14P2 + 2 Nicotinamide adenine dinucleotide phosphate_C21H25N7O17P3 | cytosol | 1.8.1.9 | - | -
histidine decarboxylase | L-Histidine_C6H9N3O2 + H+_H → Histamine_C5H10N3 + CO2_CO2 | cytosol | 4.1.1.22 | - | -
S-Adenosyl-L-methionine:histamine N-tele-methyltransferase | S-Adenosyl-L-methionine_C15H23N6O5S + Histamine_C5H10N3 → S-Adenosyl-L-homocysteine_C14H20N6O5S + N-Methylhistamine_C6H12N3 + H+_H | cytosol | 2.1.1.8 | - | -
ISO_196 | N-Carbamoyl-beta-alanine_C4H7N2O3 + 3-Ureidoisobutyrate + 2 H2O_H2O + 4 H+_H → 2 Ammonium_H4N + 2 CO2_CO2 + beta-Alanine_C3H7NO2 + D-3-Amino-isobutanoate_C4H9NO2 | cytosol | 3.5.1.6 | - | -
ISO_3 | N-Methylhistamine_C6H12N3 + Tryptamine_C10H13N2 + Methylamine_C1H6N + Phenethylamine_C8H12N + N-Methylputrescine_C5H16N2 + Histamine_C5H10N3 + Dopamine_C8H12NO2 + 8 H2O_H2O + Putrescine_C4H14N2 + 1,3-Diaminopropane + 9 O2_O2 → 3-Methylimidazole acetaldehyde_C6H8N2O + 4-Aminobutanal + Imidazole-4-acetaldehyde_C5H6N2O + 1-Methylpyrrolinium + 3,4-Dihydroxyphenylacetaldehyde + beta-Aminopropion aldehyde_C3H8NO + 9 Ammonium_H4N + Phenylacetaldehyde_C8H8O + 9 Hydrogen peroxide_H2O2 + Indole-3-acetaldehyde_C10H9NO + Formaldehyde_CH2O | cytosol | 1.4.3.6, 1.4.3.4 | - | -
phospholipase A2 | Phosphatidylcholine (homo sapiens)_C8H18NO4PFULLRCO2FULLR2CO2 + H2O_H2O → lysophosphatidylcholine (homo sapiens)_C8H19NO5PFULLRCO2 + R total 2 position_CO2FULLR2 + H+_H | cytosol | 3.1.1.4 | - | -
lysophospholipase | H2O_H2O + lysophosphatidylcholine (homo sapiens)_C8H19NO5PFULLRCO2 → R total_CO2FULLR + sn-Glycero-3-phosphocholine_C8H20NO6P + H+_H | cytosol | - | - | -
ISO_824 | Ethanolamine phosphate_C2H7NO4P + Choline phosphate_C5H13NO4P + 2 H2O_H2O → Ethanolamine_C2H8NO + 2 Phosphate_HO4P + Choline_C5H14NO | cytosol | 2.7.7.15 | - | -
Phosphatidylserine synthase homo sapiens | L-Serine_C3H7NO3 + Phosphatidylcholine (homo sapiens)_C8H18NO4PFULLRCO2FULLR2CO2 ⇌ Choline_C5H14NO + phosphatidylserine (homo sapiens)_C6H11NO6PFULLRCO2FULLR2CO2 | cytosol | 2.7.8.8 | - | -
ISO_326 | Ethanolamine_C2H8NO + 2 ATP_C10H12N5O13P3 + Choline_C5H14NO → Ethanolamine phosphate_C2H7NO4P + Choline phosphate_C5H13NO4P + 2 ADP_C10H12N5O10P2 + 2 H+_H | cytosol | 2.7.1.32, 2.7.1.82 | - | -
Choline kinase | ATP_C10H12N5O13P3 + Choline_C5H14NO → Choline phosphate_C5H13NO4P + ADP_C10H12N5O10P2 + H+_H | cytosol | 2.7.1.32 | - | -
Phosphatidylserine synthase homo sapiens | L-Serine_C3H7NO3 + phosphatidylethanolamine (homo sapiens)_C5H12NO4PFULLRCO2FULLR2CO2 ⇌ Ethanolamine_C2H8NO + phosphatidylserine (homo sapiens)_C6H11NO6PFULLRCO2FULLR2CO2 | cytosol | 2.7.8.8 | - | -
Ethanolamine kinase | Ethanolamine_C2H8NO + ATP_C10H12N5O13P3 → Ethanolamine phosphate_C2H7NO4P + ADP_C10H12N5O10P2 + H+_H | cytosol | 2.7.1.82 | - | -
alpha,alpha-trehalase | Trehalose_C12H22O11 + H2O_H2O → 2 D-Glucose_C6H12O6 | cytosol | 3.2.1.28 | - | -
N-acetylglucosaminylphosphatidylinositol deacetylase | N-Acetyl-D-glucosaminylphosphatidylinositol_C17H29NO14PFULLRCO2FULLR2CO2 + H2O_H2O → Acetate_C2H3O2 + D-glucosaminylphosphatidylinositol_C15H28NO13PFULLRCO2FULLR2CO2 | cytosol | 3.5.1.89 | - | -
ISO_787 | Bicarbonate_CHO3 + L-Glutamine_C5H10N2O3 + 2 ATP_C10H12N5O13P3 + H2O_H2O → Phosphate_HO4P + L-Glutamate_C5H8NO4 + 2 ADP_C10H12N5O10P2 + Carbamoyl phosphate_CH2NO5P + 2 H+_H | cytosol | 3.5.2.3, 2.1.3.2, 6.3.5.5 | - | -
Selenophosphate synthase | ATP_C10H12N5O13P3 + Selenide_HSe + H2O_H2O → Phosphate_HO4P + Selenophosphate_H2O3PSe + AMP_C10H12N5O7P | cytosol | 2.7.9.3 | - | -
Platelet-activating factor acetylhydrolase | 1-alkyl 2-acteylglycerol 3-phosphocholine (homo sapiens)_C11H23O4NPFULLRCO2 + H2O_H2O → Acetate_C2H3O2 + 1-alkyl 2-lysoglycerol 3-phosphocholine_C10H21O5NPFULLR + H+_H | cytosol | 3.1.1.47 | - | -
phosphatidylinositol-4,5-bisphosphate 5-phosphatase | phosphatidylinositol 4,5-bisphosphate (Homo sapiens)_C9H14O15P3FULLRCO2FULLR2CO2 + H2O_H2O → Phosphate_HO4P + 1-Phosphatidyl-1D-myo-inositol 4-phosphate (Homo sapiens)_C9H15O12P2FULLRCO2FULLR2CO2 | cytosol | 3.1.3.36 | - | -
phosphatidylinositol 4-phosphate 5-kinase | ATP_C10H12N5O13P3 + 1-Phosphatidyl-1D-myo-inositol 4-phosphate (Homo sapiens)_C9H15O12P2FULLRCO2FULLR2CO2 → phosphatidylinositol 4,5-bisphosphate (Homo sapiens)_C9H14O15P3FULLRCO2FULLR2CO2 + ADP_C10H12N5O10P2 + H+_H | cytosol | 2.7.1.68 | - | -
ISO_138 | phosphatidylinositol-3,4,5-trisphosphate (Homo sapiens)_C9H13O18P4FULLRCO2FULLR2CO2 + phosphatidylinositol 4,5-bisphosphate (Homo sapiens)_C9H14O15P3FULLRCO2FULLR2CO2 + 2 H2O_H2O → 2 Phosphate_HO4P + 1-Phosphatidyl-1D-myo-inositol 4-phosphate (Homo sapiens)_C9H15O12P2FULLRCO2FULLR2CO2 + phosphatidylinositol-3,4-bisphosphate (Homo sapiens)_C9H14O15P3FULLRCO2FULLR2CO2 | cytosol | 3.1.3.36 | - | -
ISO_229 | phosphatidylinositol 4,5-bisphosphate (Homo sapiens)_C9H14O15P3FULLRCO2FULLR2CO2 + phosphatidylinositol (homo sapiens)_C9H16O9PFULLRCO2FULLR2CO2 + 1-Phosphatidyl-1D-myo-inositol 4-phosphate (Homo sapiens)_C9H15O12P2FULLRCO2FULLR2CO2 + 3 H2O_H2O → 3 diacylglycerol (homo sapiens)_C3H6OFULLRCO2FULLR2CO2 + 1D-myo-Inositol 1-phosphate_C6H11O9P + 1D-myo-Inositol 1,4,5-trisphosphate_C6H9O15P3 + 1D-myo-Inositol 1,4-bisphosphate_C6H10O12P2 + 3 H+_H | cytosol | 3.1.4.11, 3.1.4.3 | - | -
diacylglycerol acyltransferase | R total 3 Coenzyme A_CO2FULLR3C21H31N7O15P3S + diacylglycerol (homo sapiens)_C3H6OFULLRCO2FULLR2CO2 → Coenzyme A_C21H32N7O16P3S + triacylglycerol (homo sapiens)_C3H5FULLRCO2FULLR2CO2FULLR3CO2 | cytosol | - | - | -
ISO_642 | phosphatidylinositol-3,4,5-trisphosphate (Homo sapiens)_C9H13O18P4FULLRCO2FULLR2CO2 + phosphatidylinositol 4,5-bisphosphate (Homo sapiens)_C9H14O15P3FULLRCO2FULLR2CO2 + 1D-myo-Inositol 1,3,4,5-tetrakisphosphate_C6H8O18P4 + 1D-myo-Inositol 1,4,5-trisphosphate_C6H9O15P3 + 4 H2O_H2O → 1D-myo-Inositol 1,3,4-trisphosphate_C6H9O15P3 + 4 Phosphate_HO4P + 1-Phosphatidyl-1D-myo-inositol 4-phosphate (Homo sapiens)_C9H15O12P2FULLRCO2FULLR2CO2 + phosphatidylinositol-3,4-bisphosphate (Homo sapiens)_C9H14O15P3FULLRCO2FULLR2CO2 + 1D-myo-Inositol 1,4-bisphosphate_C6H10O12P2 | cytosol | 3.1.3.36, 3.1.3.56 | - | -
ISO_68 | 1-Phosphatidyl-1D-myo-inositol 5-phosphate (Homo sapiens)_C9H15O12P2FULLRCO2FULLR2CO2 + 4 ATP_C10H12N5O13P3 + phosphatidylinositol 4,5-bisphosphate (Homo sapiens)_C9H14O15P3FULLRCO2FULLR2CO2 + phosphatidylinositol (homo sapiens)_C9H16O9PFULLRCO2FULLR2CO2 + 1-Phosphatidyl-1D-myo-inositol 4-phosphate (Homo sapiens)_C9H15O12P2FULLRCO2FULLR2CO2 → phosphatidylinositol-3,4,5-trisphosphate (Homo sapiens)_C9H13O18P4FULLRCO2FULLR2CO2 + phosphatidylinositol-3,5-bisphosphate (Homo sapiens)_C9H14O15P3FULLRCO2FULLR2CO2 + phosphatidylinositol-3,4-bisphosphate (Homo sapiens)_C9H14O15P3FULLRCO2FULLR2CO2 + 4 ADP_C10H12N5O10P2 + 1-Phosphatidyl-1D-myo-inositol 3-phosphate (Homo sapiens)_C9H15O12P2FULLRCO2FULLR2CO2 + 4 H+_H | cytosol | 2.7.1.153, 2.7.1.137 | - | -
ISO_214 | phosphatidylinositol-3,5-bisphosphate (Homo sapiens)_C9H14O15P3FULLRCO2FULLR2CO2 + 1-Phosphatidyl-1D-myo-inositol 3-phosphate (Homo sapiens)_C9H15O12P2FULLRCO2FULLR2CO2 + 2 H2O_H2O → 1-Phosphatidyl-1D-myo-inositol 5-phosphate (Homo sapiens)_C9H15O12P2FULLRCO2FULLR2CO2 + 2 Phosphate_HO4P + phosphatidylinositol (homo sapiens)_C9H16O9PFULLRCO2FULLR2CO2 | cytosol | - | - | -
ISO_137 | 1-Phosphatidyl-1D-myo-inositol 5-phosphate (Homo sapiens)_C9H15O12P2FULLRCO2FULLR2CO2 + 2 ATP_C10H12N5O13P3 + phosphatidylinositol (homo sapiens)_C9H16O9PFULLRCO2FULLR2CO2 → phosphatidylinositol-3,5-bisphosphate (Homo sapiens)_C9H14O15P3FULLRCO2FULLR2CO2 + 2 ADP_C10H12N5O10P2 + 1-Phosphatidyl-1D-myo-inositol 3-phosphate (Homo sapiens)_C9H15O12P2FULLRCO2FULLR2CO2 + 2 H+_H | cytosol | 2.7.1.137 | - | -
ISO_63 | 1-Phosphatidyl-1D-myo-inositol 5-phosphate (Homo sapiens)_C9H15O12P2FULLRCO2FULLR2CO2 + 3 ATP_C10H12N5O13P3 + phosphatidylinositol (homo sapiens)_C9H16O9PFULLRCO2FULLR2CO2 + 1-Phosphatidyl-1D-myo-inositol 3-phosphate (Homo sapiens)_C9H15O12P2FULLRCO2FULLR2CO2 → phosphatidylinositol 4,5-bisphosphate (Homo sapiens)_C9H14O15P3FULLRCO2FULLR2CO2 + phosphatidylinositol-3,4-bisphosphate (Homo sapiens)_C9H14O15P3FULLRCO2FULLR2CO2 + 1-Phosphatidyl-1D-myo-inositol 4-phosphate (Homo sapiens)_C9H15O12P2FULLRCO2FULLR2CO2 + 3 ADP_C10H12N5O10P2 + 3 H+_H | cytosol | 2.7.1.67, 2.7.1.149 | - | -
ISO_36 | 1-Phosphatidyl-1D-myo-inositol 5-phosphate (Homo sapiens)_C9H15O12P2FULLRCO2FULLR2CO2 + 3 ATP_C10H12N5O13P3 + phosphatidylinositol (homo sapiens)_C9H16O9PFULLRCO2FULLR2CO2 + 1-Phosphatidyl-1D-myo-inositol 4-phosphate (Homo sapiens)_C9H15O12P2FULLRCO2FULLR2CO2 → phosphatidylinositol-3,5-bisphosphate (Homo sapiens)_C9H14O15P3FULLRCO2FULLR2CO2 + phosphatidylinositol-3,4-bisphosphate (Homo sapiens)_C9H14O15P3FULLRCO2FULLR2CO2 + 3 ADP_C10H12N5O10P2 + 1-Phosphatidyl-1D-myo-inositol 3-phosphate (Homo sapiens)_C9H15O12P2FULLRCO2FULLR2CO2 + 3 H+_H | cytosol | 2.7.1.137 | - | -
phosphatidylinositol N-acetylglucosaminyltransferase | phosphatidylinositol (homo sapiens)_C9H16O9PFULLRCO2FULLR2CO2 + UDP-N-acetyl-D-glucosamine_C17H25N3O17P2 → UDP_C9H11N2O12P2 + N-Acetyl-D-glucosaminylphosphatidylinositol_C17H29NO14PFULLRCO2FULLR2CO2 + H+_H | cytosol | 2.4.1.198 | - | -
ISO_561 | 2 GDP-D-mannose_C16H23N5O16P2 + Dolichol phosphate, human liver homolog_C1080H1758O40P10 + phosphatidylinositol (homo sapiens)_C9H16O9PFULLRCO2FULLR2CO2 + Dolichol phosphate, human uterine homolog_C1025H1670O40P10 + UDP-N-acetyl-D-glucosamine_C17H25N3O17P2 → Dolichyl phosphate D-mannose, human uterine homolog_C1085H1780O90P10 + 2 GDP_C10H12N5O11P2 + Dolichyl phosphate D-mannose, human liver homolog_C1140H1868O90P10 + UDP_C9H11N2O12P2 + N-Acetyl-D-glucosaminylphosphatidylinositol_C17H29NO14PFULLRCO2FULLR2CO2 + H+_H | cytosol | 2.4.1.83, 2.4.1.198 | - | -
inositol-1,4,5-trisphosphate 3-kinase | ATP_C10H12N5O13P3 + 1D-myo-Inositol 1,4,5-trisphosphate_C6H9O15P3 → 1D-myo-Inositol 1,3,4,5-tetrakisphosphate_C6H8O18P4 + ADP_C10H12N5O10P2 + H+_H | cytosol | 2.7.1.127 | - | -
asparagine synthase (glutamine-hydrolysing) | L-Glutamine_C5H10N2O3 + ATP_C10H12N5O13P3 + L-Aspartate_C4H6NO4 + H2O_H2O → L-Glutamate_C5H8NO4 + L-Asparagine_C4H8N2O3 + AMP_C10H12N5O7P + H+_H + Diphosphate_HO7P2 | cytosol | 6.3.5.4 | - | -
_3',5'-cyclic-nucleotide phosphodiesterase | 3',5'-Cyclic GMP_C10H11N5O7P + H2O_H2O → GMP_C10H12N5O8P + H+_H | cytosol | 3.1.4.17 | - | -
ISO_756 | ADPmannose_C16H23N5O15P2 + ADPribose_C15H21N5O14P2 + ADPglucose_C16H23N5O15P2 + 3 H2O_H2O → alpha-D-Ribose 5-phosphate_C5H9O8P + D-Glucose 1-phosphate_C6H11O9P + D-Mannose 1-phosphate_C6H11O9P + 3 AMP_C10H12N5O7P + 6 H+_H | cytosol | 3.6.1.13, 3.6.1.21 | - | -
phosphomannomutase | D-Mannose 1-phosphate_C6H11O9P ⇌ D-Mannose 6-phosphate_C6H11O9P | cytosol | 5.4.2.8 | - | -
Nalpha-(beta-alanyl)-L-histidine hydrolase IR | H2O_H2O + L-Carnosine_C9H14N4O3 → L-Histidine_C6H9N3O2 + beta-Alanine_C3H7NO2 | cytosol | 3.4.13.3 | - | -
histidase | L-Histidine_C6H9N3O2 → Urocanate_C6H5N2O2 + Ammonium_H4N | cytosol | 4.3.1.3 | - | -
urocanase | Urocanate_C6H5N2O2 + H2O_H2O → 4-Imidazolone-5-propanoate | cytosol | 4.2.1.49 | - | -
ISO_232 | Se-Adenosylselenohomocysteine_C14H20N6O5Se + H2O_H2O → Selenohomocysteine_C4H9NO2Se + Adenosine_C10H13N5O4 | cytosol | 3.3.1.1 | - | -
thiamine-triphosphatase | Thiamin triphosphate_C12H16N4O10P3S + H2O_H2O → Phosphate_HO4P + Thiamine diphosphate_C12H16N4O7P2S + H+_H | cytosol | 3.6.1.28 | - | -
GMP synthase | Xanthosine 5'-phosphate_C10H11N4O9P + L-Glutamine_C5H10N2O3 + ATP_C10H12N5O13P3 + H2O_H2O → GMP_C10H12N5O8P + L-Glutamate_C5H8NO4 + AMP_C10H12N5O7P + 2 H+_H + Diphosphate_HO7P2 | cytosol | 6.3.5.2 | - | -
_3',5'-cyclic-nucleotide phosphodiesterase | cAMP_C10H11N5O6P + H2O_H2O → AMP_C10H12N5O7P + H+_H | cytosol | 3.1.4.17 | - | -
IMP dehydrogenase | Nicotinamide adenine dinucleotide_C21H26N7O14P2 + IMP_C10H11N4O8P + H2O_H2O → Xanthosine 5'-phosphate_C10H11N4O9P + H+_H + Nicotinamide adenine dinucleotide - reduced_C21H27N7O14P2 | cytosol | 1.1.1.205 | - | -
hydroxymethylbilane synthase | 4 Porphobilinogen_C10H13N2O4 + H2O_H2O → 4 Ammonium_H4N + Hydroxymethylbilane_C40H38N4O17 | cytosol | 4.3.1.8 | - | -
uroporphyrinogen-III synthase | Hydroxymethylbilane_C40H38N4O17 → Uroporphyrinogen III_C40H36N4O16 + H2O_H2O | cytosol | 4.2.1.75 | - | -
ISO_786 | dUDP_C9H11N2O11P2 + H2O_H2O → Phosphate_HO4P + dUMP_C9H11N2O8P + H+_H | cytosol | 2.7.4.9, 3.6.1.6 | - | -
ISO_377 | cAMP_C10H11N5O6P + 3',5'-Cyclic GMP_C10H11N5O7P + 2 H2O_H2O → GMP_C10H12N5O8P + AMP_C10H12N5O7P + 2 H+_H | cytosol | 3.1.4.17 | - | -
ISO_201 | Pyridoxine 5'-phosphate_C8H10NO6P + Pyridoxamine 5'-phosphate_C8H12N2O5P + 3 H2O_H2O + Pyridoxal 5'-phosphate_C8H8NO6P → Pyridoxine_C8H11NO3 + Pyridoxal_C8H9NO3 + 3 Phosphate_HO4P + Pyridoxamine_C8H13N2O2 | cytosol | - | - | -
ISO_709 | Pyridoxine_C8H11NO3 + Pyridoxal_C8H9NO3 + 3 ATP_C10H12N5O13P3 + Pyridoxamine_C8H13N2O2 → Pyridoxine 5'-phosphate_C8H10NO6P + 3 ADP_C10H12N5O10P2 + Pyridoxamine 5'-phosphate_C8H12N2O5P + Pyridoxal 5'-phosphate_C8H8NO6P + 3 H+_H | cytosol | 2.7.1.35 | - | -
ISO_518 | Pyridoxine 5'-phosphate_C8H10NO6P + 2 Selenocysteine_C3H7NO2Se + Dithiothreitol_C4H10O2S2 → Oxidized dithiothreitol_C4H8O2S2 + 2 Selenide_HSe + 2 L-Alanine_C3H7NO2 + Pyridoxal 5'-phosphate_C8H8NO6P + 2 H+_H | cytosol | 4.4.1.16 | - | -